One subsystem of 89093.5 (emmamglass/ProbioticsAndWomensHealth), a genome-scale metabolic model of Ignavigranum ruoffiae: 5 reactions and 5 genes.
The model file names no subsystems; reactions are grouped by the subsystem or pathway that their identifiers have in BiGG, VMH, KEGG or MetaCyc, so a group may be only a fragment of its pathway.
Gene identifiers with a prefix, such as avs:AWM76_09210, appear to be sequence matches in KEGG and can belong to other species.

reaction | equation | compartment | EC | gene rule | PMID
Acetyl-Coa C-Acyltransferase | 2-Methylacetoacetyl-CoA + CoA ⇌ Propionyl-CoA + Acetyl-CoA | cytosol | 2.3.1.16, 2.3.1.9 | avs:AWM76_09210 | -
(S)-Methylmalonate semialdehyde:NAD+ oxidoreductase | 3-Oxo-2-methylpropanoate + H2O + NAD ⇌ Methylmalonate + NADH + 2 H+ | cytosol | 1.2.1.3 | asan:AWM72_05480 or sld:T261_0279 or phar:NCTC13077_00186 | -
(S)-3-Hydroxyisobutyryl-CoA hydro-lyase | Methacrylyl-CoA + H2O ⇌ (S)-3-Hydroxyisobutyryl-CoA | cytosol | 4.2.1.17 | dex:HWD60_13890 | -
Enoyl-Coa Hydratase, 3-Hydroxyisovaleryl-Coa Forming | H2O + Dimethylacryloyl-CoA ⇌ 3-Hydroxyisovaleryl-CoA | cytosol | 4.2.1.17 | dex:HWD60_13890 | -
Unsaturated Acyl-Coa Hydratase | 2-methyl-3-hydroxy-butyryl-CoA ⇌ Tiglyl-CoA + H2O | cytosol | 4.2.1.17 | dex:HWD60_13890 | -

Genes: avs:AWM76_09210, asan:AWM72_05480, sld:T261_0279, phar:NCTC13077_00186, dex:HWD60_13890

Subsystem: Valine, leucine and isoleucine degradation